iEint (maureencarey/paradigm): Methylglyoxal Metabolism
Organism: an organism or community that the file does not name
3 reactions.
The model file names no subsystems; reactions are grouped by the subsystem or pathway that their identifiers have in BiGG, VMH, KEGG or MetaCyc, so a group may be only a fragment of its pathway.

reaction | equation | compartment | EC | gene rule | PMID
LALDO3: L-Lactaldehyde:NADP+ 1-oxidoreductase | H+ + Methylglyoxal + NADPH => L-Lactaldehyde + NADP+ | cytoplasm | 1.2.1.49, 1.1.1.283 | - | -
GLYOX: Hydroxyacylglutathione hydrolase | H2O + (R)-S-Lactoylglutathione => Reduced glutathione + H+ + D-Lactate | cytoplasm | 3.1.2.6 | - | -
ALR2: Aldose reductase (methylglyoxal) | H+ + Methylglyoxal + NADPH => Acetol cytosol + NADP+ | cytoplasm | 1.1.1.- | - | -